645464.3 (emmamglass/PATHGENN): Methane metabolism
Organism: Campylobacter jejuni subsp. jejuni M1
5 reactions and 5 genes.
The model file names no subsystems; reactions are grouped by the subsystem or pathway that their identifiers have in BiGG, VMH, KEGG or MetaCyc, so a group may be only a fragment of its pathway.
Gene identifiers with a prefix, such as cju:C8J_0377, appear to be sequence matches in KEGG and can belong to other species.

- H4MPT + L-Serine ⇌ 5,10-Methylenetetrahydromethanopterin + H2O + Glycine in the cytosol. 5,10-methylenetetrahydromethanopterin:glycine hydroxymethyltransferase (EC 2.1.2.-, 2.1.2.1), encoded by cju:C8J_0377.
- CO2 + 3 H+ + Reducedferredoxin ⇌ CO + H2O + Oxidizedferredoxin in the cytosol. carbon-monoxide,water:ferredoxin oxidoreductase (EC 1.2.7.4), encoded by mmd:GYY_08350.
- Glycerone-phosphate + Glyceraldehyde3-phosphate ⇌ D-fructose-1,6-bisphosphate in the cytosol. Fructose-Bisphosphate Aldolase, Putative (EC 4.1.2.13), encoded by cju:C8J_0559.
- D-fructose-1,6-bisphosphate + H2O ⇌ Phosphate + D-fructose-6-phosphate in the cytosol. Fructose-1,6-Bisphosphatase, Putative / D-Fructose-1,6-Bisphosphate 1-Phosphohydrolase, Putative / Fbpase, Putative (EC 3.1.3.11), encoded by cju:C8J_0787.
- NADP + Formate → NADPH + CO2 in the cytosol. Formate dehydrogenase (NADP+) (EC 1.17.1.10, 1.2.1.43), encoded by des:DSOUD_3426.